2702.329 (emmamglass/bacterialvaginosis_interactions): genome-scale metabolic model of Gardnerella vaginalis
File 2702.329.sbml in the GitHub repository emmamglass/bacterialvaginosis_interactions.

The model has 785 reactions, 858 metabolites and 431 genes. Metabolites by compartment: cytosol 787, extracellular 71.
The model file names no subsystems; reactions are grouped by the subsystem or pathway that their identifiers have in BiGG, VMH, KEGG or MetaCyc, so a group may be only a fragment of its pathway.

Subsystems (reactions, genes):
- Reactions with no subsystem: 90, 49
- Exchange and demand reactions: 72, 0
- Transport: 64, 0
- Purine metabolism: 60, 55
- Pyrimidine metabolism: 35, 34
- Fatty acid biosynthesis: 33, 5
- Metabolism of xenobiotics by cytochrome P450: 20, 2
- Glycolysis / Gluconeogenesis: 18, 30
- Pentose phosphate pathway: 17, 24
- Cysteine and methionine metabolism: 15, 20
- Arginine and proline metabolism: 15, 12
- Phenylalanine, tyrosine and tryptophan biosynthesis: 14, 13
- One carbon pool by folate: 14, 10
- Starch and sucrose metabolism: 13, 19
- Amino sugar and nucleotide sugar metabolism: 12, 13
- Nicotinate and nicotinamide metabolism: 12, 14
- Glycine, serine and threonine metabolism: 11, 12
- Alanine, aspartate and glutamate metabolism: 10, 14
- Biosynthesis of unsaturated fatty acids: 10, 1
- Pantothenate and CoA biosynthesis: 9, 7
- Terpenoid backbone biosynthesis: 9, 7
- Peptidoglycan biosynthesis: 8, 6
- Porphyrin and chlorophyll metabolism: 8, 9
- Thiamine metabolism: 8, 7
- Folate biosynthesis: 8, 5
- Galactose metabolism: 7, 18
- Fructose and mannose metabolism: 7, 7
- Glycerophospholipid metabolism: 7, 6
- Ubiquinone and other terpenoid-quinone biosynthesis: 7, 4
- Pentose and glucuronate interconversions: 7, 7
- Drug metabolism - other enzymes: 6, 5
- Phenylalanine metabolism: 6, 10
- Sphingolipid metabolism: 6, 6
- Streptomycin biosynthesis: 6, 11
- Glycerolipid metabolism: 6, 7
- Propanoate metabolism: 5, 6
- Tyrosine metabolism: 5, 5
- Selenocompound metabolism: 4, 11
- Valine, leucine and isoleucine degradation: 4, 3
- Primary bile acid biosynthesis: 4, 1
- Aminobenzoate degradation: 4, 5
- Pyruvate metabolism: 4, 4
- Riboflavin metabolism: 4, 3
- Drug metabolism - cytochrome P450: 4, 2
- Glyoxylate and dicarboxylate metabolism: 3, 4
- Citrate cycle (TCA cycle): 3, 3
- Valine, leucine and isoleucine biosynthesis: 3, 3
- Carbon fixation in photosynthetic organisms: 3, 4
- Nitrogen metabolism: 3, 5
- Methane metabolism: 3, 3
- D-Glutamine and D-glutamate metabolism: 3, 4
- Lysine biosynthesis: 3, 6
- Vitamin B6 metabolism: 3, 2
- Taurine and hypotaurine metabolism: 3, 2
- Aminoacyl-tRNA biosynthesis: 2, 4
- Inositol phosphate metabolism: 2, 1
- molybdenum cofactor biosynthesis: 2, 4
- Cyanoamino acid metabolism: 2, 2
- Tryptophan metabolism: 2, 3
- D-Alanine metabolism: 2, 5
- Fatty acid elongation: 2, 2
- Fatty Acid Degradation: 2, 3
- Biotin metabolism: 2, 2
- Chloroalkane and chloroalkene degradation: 2, 3
- Naphthalene degradation: 2, 2
- Butanoate metabolism: 2, 2
- Glutathione metabolism: 2, 1
- pyoverdine I biosynthesis: 2, 0
- archaetidylserine and archaetidylethanolamine biosynthesis: 2, 0
- Carotenoid biosynthesis: 2, 0
- hypotaurine degradation: 2, 0
- Glycosphingolipid biosynthesis - ganglio series: 1, 4
- Steroid hormone biosynthesis: 1, 1
- phenazine-1-carboxylate biosynthesis: 1, 1
- cyanate degradation: 1, 2
- Biosynthesis of ansamycins: 1, 2
- glycerol degradation V: 1, 1
- Phenylpropanoid biosynthesis: 1, 2
- Histidine metabolism: 1, 1
- enterobacterial common antigen biosynthesis: 1, 1
- Styrene degradation: 1, 2
- superpathway of seleno-compound metabolism: 1, 2
- base-degraded thiamine salvage: 1, 1
- lactose degradation II: 1, 4
- Chlorocyclohexane and chlorobenzene degradation: 1, 1
- Retinol metabolism: 1, 1
- S-methyl-5'-thioadenosine degradation III: 1, 1
- ribose phosphorylation: 1, 1
- Ascorbate and aldarate metabolism: 1, 1
- Butirosin and neomycin biosynthesis: 1, 1
- Sulfur metabolism: 1, 1
- Synthesis and degradation of ketone bodies: 1, 1
- Limonene and pinene degradation: 1, 1
- Caprolactam degradation: 1, 1
- assimilatory sulfate reduction II: 1, 0
- L-methionine biosynthesis IV (archaea): 1, 0
- superpathway of ergosterol biosynthesis I: 1, 0
- poly(ribitol phosphate) wall teichoic acid biosynthesis I (B. subtilis): 1, 0
- fructoselysine and psicoselysine degradation: 1, 0
- cellulose degradation I (cellulosome): 1, 0
- indole-3-acetate degradation: 1, 0
- iron reduction and absorption: 1, 0
- 1,3-propanediol biosynthesis (engineered): 1, 0
- hydrogen production I: 1, 0

Biomass reaction Biomass Reaction: 0.4 Protein biosynthesis + 0.15 RNA transcription + 0.05 DNA replication + 0.05 Lipid + 0.2 Cell Wall polymer + 0.2 Cofactor Pool + 20 H2O + 20 ATP => Biomass + 20 ADP + 20 Phosphate